ModelinRefCondition_4adcho_c (bgoli/cbmpy-dev): Purine and Pyrimidine Biosynthesis
Organism: an organism or community that the file does not name
17 reactions.
The model file names no subsystems; reactions are grouped by the subsystem or pathway that their identifiers have in BiGG, VMH, KEGG or MetaCyc, so a group may be only a fragment of its pathway.

1. CTP synthase (glutamine) (CTPS2), EC 6.3.4.2
   ATP + H2O + L-Glutamine + UTP -> ADP + 2 H+ + Phosphate + L-Glutamate + CTP  (cytosol)

2. aspartate carbamoyltransferase (ASPCT), EC 2.1.3.2
   L-Aspartate + Carbamoyl phosphate -> H+ + Phosphate + N-Carbamoyl-L-aspartate  (cytosol)

3. dihydroorotase (DHORTS), EC 3.5.2.3
   H2O + (S)-Dihydroorotate <-> H+ + N-Carbamoyl-L-aspartate  (cytosol)

4. adenylosuccinate lyase (ADSL2r), EC 4.3.2.2
   (S)-2-[5-Amino-1-(5-phospho-D-ribosyl)imidazole-4-carboxamido]succinate <-> 5-Amino-1-(5-Phospho-D-ribosyl)imidazole-4-carboxamide + Fumarate  (cytosol)

5. phosphoribosylaminoimidazolecarboxamide formyltransferase (AICART), EC 2.1.2.3
   5-Amino-1-(5-Phospho-D-ribosyl)imidazole-4-carboxamide + 10-Formyltetrahydrofolate <-> 5-Formamido-1-(5-phospho-D-ribosyl)imidazole-4-carboxamide + 5,6,7,8-Tetrahydrofolate  (cytosol)

6. IMP cyclohydrolase (IMPC), EC 2.1.2.3, 3.5.4.10
   H2O + IMP <-> 5-Formamido-1-(5-phospho-D-ribosyl)imidazole-4-carboxamide  (cytosol)

7. phosphoribosylglycinamide formyltransferase (GARFT), EC 2.1.2.2
   10-Formyltetrahydrofolate + N1-(5-Phospho-D-ribosyl)glycinamide <-> H+ + 5,6,7,8-Tetrahydrofolate + N2-Formyl-N1-(5-phospho-D-ribosyl)glycinamide  (cytosol)

8. phosphoribosylformylglycinamidine synthase (PRFGS), EC 6.3.5.3
   ATP + H2O + L-Glutamine + N2-Formyl-N1-(5-phospho-D-ribosyl)glycinamide -> ADP + H+ + Phosphate + L-Glutamate + 2-(Formamido)-N1-(5-phospho-D-ribosyl)acetamidine  (cytosol)

9. phosphoribosylaminoimidazole synthase (PRAIS), EC 6.3.3.1
   ATP + 2-(Formamido)-N1-(5-phospho-D-ribosyl)acetamidine -> ADP + 2 H+ + Phosphate + 5-amino-1-(5-phospho-D-ribosyl)imidazole  (cytosol)

10. adenylsuccinate lyase (ADSL1r), EC 4.3.2.2
   N6-(1,2-Dicarboxyethyl)-AMP <-> AMP + Fumarate  (cytosol)

11. IMP dehydrogenase (IMPD), EC 1.1.1.205
   NAD+ + H2O + IMP -> H+ + NADH + Xanthosine 5'-phosphate  (cytosol)

12. GMP synthase (GMPS), EC 6.3.5.2
   ATP + Ammonium + Xanthosine 5'-phosphate -> 2 H+ + Diphosphate + AMP + GMP  (cytosol)

13. GMP synthase (GMPS2), EC 6.3.5.2
   ATP + H2O + L-Glutamine + Xanthosine 5'-phosphate -> 2 H+ + Diphosphate + L-Glutamate + AMP + GMP  (cytosol)

14. adenylosuccinate synthase (ADSS), EC 6.3.4.4
   GTP + L-Aspartate + IMP -> 2 H+ + Phosphate + N6-(1,2-Dicarboxyethyl)-AMP + GDP  (cytosol)

15. orotidine-5'-phosphate decarboxylase (OMPDC), EC 4.1.1.23
   H+ + Orotidine 5'-phosphate -> CO2 + UMP  (cytosol)

16. orotate phosphoribosyltransferase (ORPT), EC 2.4.2.10
   Diphosphate + Orotidine 5'-phosphate <-> 5-Phospho-alpha-D-ribose 1-diphosphate + Orotate  (cytosol)

17. glutamine phosphoribosyldiphosphate amidotransferase (GLUPRT), EC 2.4.2.14
   H2O + L-Glutamine + 5-Phospho-alpha-D-ribose 1-diphosphate -> Diphosphate + L-Glutamate + 5-Phospho-beta-D-ribosylamine  (cytosol)